ABC transporters - Agrobacterium sp. CGMCC 11546
KEGG pathway agrc02010
Organism: Agrobacterium sp. CGMCC 11546 (Prokaryotes > Bacteria > Alphaproteobacteria > Agrobacterium)
The steps and any description are KEGG's general ones. This genome's genes are matched to them by orthology.
Only part of this genome's gene assignments is listed here.
Class: Environmental Information Processing > Membrane transport

The ATP-binding cassette (ABC) transporters form one of the largest known protein families, and are widespread in bacteria, archaea, and eukaryotes. They couple ATP hydrolysis to active transport of a wide variety of substrates such as ions, sugars, lipids, sterols, peptides, proteins, and drugs. The structure of a prokaryotic ABC transporter usually consists of three components; typically two integral membrane proteins each having six transmembrane segments, two peripheral proteins that bind and hydrolyze ATP, and a periplasmic (or lipoprotein) substrate-binding protein. Many of the genes for the three components form operons as in fact observed in many bacterial and archaeal genomes. On the other hand, in a typical eukaryotic ABC transporter, the membrane spanning protein and the ATP-binding protein are fused, forming a multi-domain protein with the membrane-spanning domain (MSD) and the nucleotide-binding domain (NBD).

Interactions and regulation (reference wiring, genes placed by orthology)
- Sulfate/Thiosulfate is linked to cysT (relation type not given).
- Orthophosphate is linked to the complex of pstA + pstC (relation type not given).
- Nitrate/Nitrite/Cyanate is linked to ntrB (relation type not given).
- Orthophosphoric monoester is linked to the complex of phnC + phnE + phnD (relation type not given).
- Spermidine/Putrescine is linked to potA (relation type not given).
- Fe3+ is linked to GSF67_16645 [afuA] (relation type not given).
- Molybdate is linked to modA (relation type not given).
- L-Amino acid is linked to GSF67_06575 [aapJ] (relation type not given).
- Lipopolysaccharide is linked to the complex of lptB + lptG (relation type not given).
- Heme is linked to the complex of ccmA + ccmB (relation type not given).
- Maltose/Maltodextrin is linked to ugpC/GSF67_23270 [malK] (relation type not given).
- Galactose oligosaccharide/Cyclomaltodextrin/Maltodextrin is linked to ugpC/GSF67_23270 [malK] (relation type not given).
- L-Valine/L-Leucine/L-Isoleucine is linked to the complex of GSF67_18650 [livF]/GSF67_25470 [livF] + livM/GSF67_16905 [livM] + GSF67_11695 [livK]/GSF67_25490 [livK] (relation type not given).
- Melibiose/Raffinose/Isomaltotriose is linked to the complex of ugpC + GSF67_22945 [msmG] (relation type not given).
- Mannitol/D-Sorbitol is linked to ugpC/GSF67_23270 [malK] (relation type not given).
- D-Methionine is linked to metI (relation type not given).
- Urea is linked to the complex of urtE + urtD + urtC + urtB (relation type not given).
- Sucrose/Maltose/alpha,alpha-Trehalose is linked to ugpC (relation type not given).
- Pectate/D-Galacturonate is linked to the complex of ugpC + GSF67_23460 [togM] (relation type not given).
- Aldotetraouronic acid is linked to GSF67_24000 [lplA] (relation type not given).
- Oligopeptide is linked to oppB (relation type not given).
- Dipeptide/Heme/5-Aminolevulinate is linked to GSF67_18705 [dppA] (relation type not given).
- alpha,alpha-Trehalose/Maltose is linked to ugpC/GSF67_23270 [malK] (relation type not given).
- Cellobiose is linked to ugpC (relation type not given).
- alpha-1,5-L-Arabinobiose/alpha-1,5-L-Arabinotriose/alpha-1,5-L-Arabinotetraose is linked to ugpC (relation type not given).
- Chitobiose is linked to ugpC (relation type not given).
- D-Glucose/D-Mannose is linked to the complex of ugpC + GSF67_25160 [gtsC] (relation type not given).
- Zinc cation is linked to the complex of GSF67_06300 [znuC] + znuB + GSF67_03950 [znuA] (relation type not given).
- D-Xylose is linked to xylF (relation type not given).
- AI-2/D-Ribose/D-Xylose is linked to the complex of GSF67_17475 [rbsC] group (GSF67_17475 [rbsC], GSF67_20130 [rbsC], GSF67_20135 [rbsC], GSF67_21475 [rbsC]) + GSF67_17490 [rbsB]/GSF67_19890 [rbsB] (relation type not given).
- Biotin is linked to the complex of GSF67_02400 [bioM] + GSF67_02390 [bioY] (relation type not given).
- D-Fructose is linked to GSF67_14125 [frcA] (relation type not given).
- D-Rhamnose is linked to rhaS (relation type not given).
- Biotin is linked to GSF67_02390 [bioY] (relation type not given).
- sn-Glycerol 3-phosphate is linked to the complex of ugpC + GSF67_23640 [ugpB] (relation type not given).

Genes
- GSF67_18650: ATP-binding cassette domain-containing protein [K01996]
- GSF67_25470: ATP-binding cassette domain-containing protein [K01996]
- livM (GSF67_11715): high-affinity branched-chain amino acid ABC transporter permease LivM [K01998]
- GSF67_16905: branched-chain amino acid ABC transporter permease [K01998]
- GSF67_11695: ABC transporter substrate-binding protein [K01999]
- GSF67_25490: ABC transporter substrate-binding protein [K01999]
- GSF67_16645: extracellular solute-binding protein [K02012]
- modA (GSF67_12440): molybdate transport system substrate-binding protein [K02020]
- pstC (GSF67_00490): phosphate transport system permease protein [K02037]
- pstA (GSF67_00495): phosphate transport system permease protein [K02038]
- phnC (GSF67_14670): phosphonate transport system ATP-binding protein [K02041; EC 7.3.2.2]
- phnE (GSF67_14655): phosphonate transport system permease protein [K02042]
- phnE (GSF67_14660): phosphonate transport system permease protein [K02042]
- phnD (GSF67_14665): phosphonate transport system substrate-binding protein [K02044]
- cysT (GSF67_02765): sulfate/thiosulfate transport system permease protein [K02046]
- cysT (GSF67_21630): sulfate/thiosulfate transport system permease protein [K02046]
- metI (GSF67_17070): D-methionine transport system permease protein [K02072]
- ccmA (GSF67_13055): heme exporter protein A [K02193; EC 7.6.2.5]
- ccmB (GSF67_13060): heme exporter protein B [K02194]
- ccmD (GSF67_13070): heme exporter protein D [K02196]
- GSF67_02390: BioY family transporter [K03523]
- GSF67_23640: extracellular solute-binding protein [K05813]
- ugpC (GSF67_15355): sn-glycerol 3-phosphate transport system ATP-binding protein [K05816; EC 7.6.2.10]
- ugpC (GSF67_23180): sn-glycerol 3-phosphate transport system ATP-binding protein [K05816; EC 7.6.2.10]
- ugpC (GSF67_23625): sn-glycerol 3-phosphate transport system ATP-binding protein [K05816; EC 7.6.2.10]
- lptB (GSF67_00050): lipopolysaccharide export system ATP-binding protein [K06861; EC 7.5.2.5]
- ftsE (GSF67_21080): cell division transport system ATP-binding protein [K09812]
- GSF67_03950: ZinT/AdcA family metal-binding protein [K09815]
- znuB (GSF67_06295): zinc transport system permease protein [K09816]
- GSF67_06300: ATP-binding cassette domain-containing protein [K09817; EC 7.2.2.20]
- GSF67_06575: transporter substrate-binding domain-containing protein [K09969]
- ugpC (GSF67_16690): sn-glycerol-3-phosphate ABC transporter ATP-binding protein UgpC [K10111; EC 7.5.2.-]
- GSF67_23270: ATP-binding cassette domain-containing protein [K10111; EC 7.5.2.-]
- ugpC (GSF67_22720): sn-glycerol-3-phosphate ABC transporter ATP-binding protein UgpC [K10112; EC 7.5.2.-]
- ugpC (GSF67_26315): sn-glycerol-3-phosphate ABC transporter ATP-binding protein UgpC [K10112; EC 7.5.2.-]
- GSF67_22945: ABC transporter permease subunit [K10119]
- GSF67_23460: ABC transporter permease subunit [K10193]
- ugpC (GSF67_23470): oligogalacturonide transport system ATP-binding protein [K10195]
- ugpC (GSF67_01600): alpha-glucoside transport system ATP-binding protein [K10235]
- GSF67_17490: substrate-binding domain-containing protein [K10439]
- GSF67_19890: substrate-binding domain-containing protein [K10439]
- GSF67_17475: ABC transporter permease [K10440]
- GSF67_20130: ABC transporter permease [K10440]
- GSF67_20135: ABC transporter permease [K10440]
- GSF67_21475: ABC transporter permease [K10440]
- xylF (GSF67_21245): D-xylose transport system substrate-binding protein [K10543]
- GSF67_11225: sugar ABC transporter permease [K10547]
- GSF67_14125: ATP-binding cassette domain-containing protein [K10554]
- rhaS (GSF67_21705): rhamnose transport system substrate-binding protein [K10559]
- potA (GSF67_26520): spermidine/putrescine transport system ATP-binding protein [K11072; EC 7.6.2.11]
- lptG (GSF67_04255): lipopolysaccharide export system permease protein [K11720]
- urtB (GSF67_11650): urea transport system permease protein [K11960]
- urtB (GSF67_24355): urea transport system permease protein [K11960]
- urtC (GSF67_11645): urea transport system permease protein [K11961]
- urtC (GSF67_24350): urea transport system permease protein [K11961]
- urtD (GSF67_11640): urea transport system ATP-binding protein [K11962]
- urtD (GSF67_24345): urea transport system ATP-binding protein [K11962]
- urtE (GSF67_11635): urea transport system ATP-binding protein [K11963]
- urtE (GSF67_24340): urea transport system ATP-binding protein [K11963]
- GSF67_18705: ABC transporter substrate-binding protein [K12368]
- GSF67_22210: type I secretion system permease/ATPase [K12536]
- yejB (GSF67_14740): microcin C transport system permease protein [K13894]
- ntrB (GSF67_19770): nitrate/nitrite transport system permease protein [K15577]
- oppB (GSF67_18060): oligopeptide transport system permease protein [K15581]
- cydD (GSF67_18835): ATP-binding cassette, subfamily C, bacterial CydD [K16013]
- GSF67_02400: ATP-binding cassette domain-containing protein [K16784; EC 7.6.2.-]
- GSF67_25160: ABC transporter permease subunit [K17317]
- GSF67_24000: extracellular solute-binding protein [K17318]
- GSF67_02760: sulfate ABC transporter substrate-binding protein [K23163]
- GSF67_04025: ATP-binding cassette domain-containing protein [K24821]
